490.6 (emmamglass/PATHGENN): Steroid hormone biosynthesis
Organism: Neisseria sicca
9 reactions and 2 genes.
The model file names no subsystems; reactions are grouped by the subsystem or pathway that their identifiers have in BiGG, VMH, KEGG or MetaCyc, so a group may be only a fragment of its pathway.
Gene identifiers with a prefix, such as vir:X953_15095, appear to be sequence matches in KEGG and can belong to other species.

1. Estrone 3-sulfate sulfohydrolase, EC 3.1.6.1, 3.1.6.2
   Estrone 3-sulfate + H2O => Estrone + Sulfate + H+  (cytosol)
   Genes: vir:X953_15095

2. 11-Deoxycortisol delta5-delat4-isomerase, EC 1.1.1.145, 5.3.3.1
   Cortodoxone + NADH + H+ <=> 17alpha,21-Dihydroxypregnenolone + NAD  (cytosol)
   Genes: btei:WS51_10405

3. 3Beta-Hydroxyandrost-5-En-17-One:Nad+ 3-Oxidoreductase/Delta5-Delta-4 Isomerase, EC 1.1.1.145, 5.3.3.1
   DHA + NAD <=> Androstenedione + NADH + H+  (cytosol)
   Genes: btei:WS51_10405

4. Testosterone delta5-delat4-isomerase, EC 1.1.1.145, 5.3.3.1
   Testosterone + NADH + H+ <=> Androstenediol + NAD  (cytosol)
   Genes: btei:WS51_10405

5. 16alpha-Hydroxyandrost-4-ene-3,17-dione delta5-delat4-isomerase, EC 1.1.1.145, 5.3.3.1
   4-Androsten-16alpha-ol-3,17-dione + NADH + H+ <=> 16alpha-Hydroxydehydroepiandrosterone + NAD  (cytosol)
   Genes: btei:WS51_10405

6. Pregnenolone:NAD+ 3-oxidoreductase, EC 1.1.1.145, 5.3.3.1
   Pregnenolone + NAD <=> Progesterone + NADH + H+  (cytosol)
   Genes: btei:WS51_10405

7. Cortisol delta5-delat4-isomerase, EC 1.1.1.145, 5.3.3.1
   Cortisol + NADH + H+ <=> 11beta,17alpha,21-Trihydroxypregnenolone + NAD  (cytosol)
   Genes: btei:WS51_10405

8. 21-Hydroxypregnenolone:NAD+ 3-oxidoreductase, EC 1.1.1.145, 5.3.3.1
   21-Hydroxypregnenolone + NAD <=> DOC + NADH + H+  (cytosol)
   Genes: btei:WS51_10405

9. 17alpha-Hydroxypregnenolone:NAD+ 3-oxidoreductase, EC 1.1.1.145, 5.3.3.1
   17alpha-Hydroxypregnenolone + NAD <=> 17alpha-Hydroxyprogesterone + NADH + H+  (cytosol)
   Genes: btei:WS51_10405